Model Exported from COBRA Toolbox (emilpaulitz/PCM): MetaCyc:pyridoxal 5'-phosphate salvage II (plants)
Organism: an organism or community that the file does not name
7 reactions and 2 genes.

1. pyridoxamine-5'-phosphate:oxygen oxidoreductase (deaminating), EC 1.4.3.5
   H2O, water + O2, oxygen + H+, proton + Pyridoxamine phosphate => Ammonia + Hydrogen peroxide + Pyridoxal phosphate  (chloroplast)
   Genes: At5g49970
   Note: Imported from aragem model, gpr from Uniprot

2. pyridoxine 5'-phosphate:oxygen oxidoreductase, EC 1.4.3.5
   O2, oxygen + Pyridoxine phosphate => Hydrogen peroxide + Pyridoxal phosphate  (chloroplast)
   Genes: At5g49970
   Note: Imported from aragem model, gpr from Uniprot

3. pyridoxine:NADP+ 4-oxidoreductase, EC 1.1.1.65
   Nicotinamide adenine dinucleotide phosphate + Pyridoxine <=> Nicotinamide adenine dinucleotide phosphate - reduced + H+, proton + Pyridoxal  (chloroplast)
   Genes: At5g53580
   Note: Imported from aragem model, gpr from Uniprot

4. ATP:pyridoxal 5'-phosphotransferase, EC 2.7.1.35
   Adenosine 5-triphosphate + H+, proton + Pyridoxal => Adenosine 5-diphosphate + Pyridoxal phosphate  (chloroplast)
   Note: Imported from aragem model, gpr from Uniprot

5. ATP:pyridoxine 5'-phosphotransferase, EC 2.7.1.35
   Adenosine 5-triphosphate + H+, proton + Pyridoxine => Adenosine 5-diphosphate + Pyridoxine phosphate  (chloroplast)
   Note: Imported from aragem model, gpr from Uniprot

6. pyridoxine-5'-phosphate phosphohydrolase, EC 3.1.3.74
   H2O, water + Pyridoxine phosphate => Orthophosphate + 2 H+, proton + Pyridoxine  (chloroplast)
   Note: Imported from aragem model, gpr from Uniprot

7. ATP:pyridoxal 5'-phosphotransferase, EC 2.7.1.35
   Adenosine 5-triphosphate + H+, proton + Pyridoxamine => Adenosine 5-diphosphate + Pyridoxamine phosphate  (chloroplast)
   Note: Imported from aragem model, gpr from Uniprot